Pathway: Biosynthesis of amino acids - Oratosquilla oratoria (Japanese mantis shrimp)
KEGG pathway oot01230
Organism: Oratosquilla oratoria (Japanese mantis shrimp) (Eukaryotes > Animals > other Arthropods > Crustaceans)
Derived from the reference map by orthology, which does not show that the pathway is active here.
Only part of this genome's gene assignments is listed here.
Class: Pathway map

Pentose phosphate pathway, non-oxidative phase, fructose-6P => ribose-5P (module M00007, complete in this genome)
Step 1: D-Fructose 6-phosphate + D-Glyceraldehyde 3-phosphate <=> D-Erythrose 4-phosphate + D-Xylulose 5-phosphate (R01067, EC 2.2.1.1). Catalysed by transketolase: 143026989.
Step 2: D-Erythrose 4-phosphate + D-Fructose 6-phosphate <=> Sedoheptulose 7-phosphate + D-Glyceraldehyde 3-phosphate. Sedoheptulose 7-phosphate + D-Glyceraldehyde 3-phosphate <=> D-Erythrose 4-phosphate + D-Fructose 6-phosphate (R08575, EC 2.2.1.2). Catalysed by transaldolase: Taldo (143033957).
Step 3: Sedoheptulose 7-phosphate + D-Glyceraldehyde 3-phosphate <=> D-Ribose 5-phosphate + D-Xylulose 5-phosphate (R01641, EC 2.2.1.1). Catalysed by transketolase: 143026989.
Step 4: D-Xylulose 5-phosphate <=> D-Ribulose 5-phosphate. Reaction R01529.
Step 5: D-Ribulose 5-phosphate <=> D-Ribose 5-phosphate. D-Ribose 5-phosphate <=> D-Ribulose 5-phosphate (R01056, EC 5.3.1.6). Catalysed by ribose 5-phosphate isomerase A: Rpi (143033870).

Serine biosynthesis, glycerate-3P => serine (module M00020, complete in this genome)
Step 1: 3-Phospho-D-glycerate <=> 3-Phosphonooxypyruvate. 3-Phospho-D-glycerate + NAD+ <=> 3-Phosphonooxypyruvate + NADH + H+ (R01513, EC 1.1.1.95). Catalysed by D-3-phosphoglycerate dehydrogenase / 2-oxoglutarate reductase: 143019927.
Step 2: 3-Phosphonooxypyruvate <=> O-Phospho-L-serine. O-Phospho-L-serine + 2-Oxoglutarate <=> 3-Phosphonooxypyruvate + L-Glutamate (R04173, EC 2.6.1.52). Catalysed by phosphoserine aminotransferase: 143033277.
Step 3: O-Phospho-L-serine => L-Serine. O-Phospho-L-serine + H2O <=> L-Serine + Orthophosphate (R00582, EC 3.1.3.3). Catalysed by phosphoserine phosphatase: aay (143018225).

Citrate cycle, first carbon oxidation, oxaloacetate => 2-oxoglutarate (module M00010, complete in this genome)
Step 1: Oxaloacetate + Acetyl-CoA => Citrate. Citrate + CoA <=> Acetyl-CoA + H2O + Oxaloacetate (R00351, EC 2.3.3.1). Catalysed by citrate synthase: kdn (143020719).
Step 2: Citrate => Isocitrate. Reaction R01325 then R01900 or R01324.
Step 3: Isocitrate => 2-Oxoglutarate. Isocitrate + NADP+ <=> Oxalosuccinate + NADPH + H+ (R01899, EC 1.1.1.42). Catalysed by isocitrate dehydrogenase: 143018182, Idh (143040348). Then: Oxalosuccinate <=> 2-Oxoglutarate + CO2 (R00268, EC 1.1.1.42). Catalysed by isocitrate dehydrogenase: 143018182, Idh. Alternatively: Isocitrate + NADP+ <=> 2-Oxoglutarate + CO2 + NADPH + H+ (R00267, EC 1.1.1.42). Catalysed by isocitrate dehydrogenase: 143018182, Idh. Alternatively: Isocitrate + NAD+ <=> 2-Oxoglutarate + CO2 + NADH + H+ (R00709, EC 1.1.1.41). Catalysed by isocitrate dehydrogenase (NAD+): Idh3b (143033405), Idh3a (143037851), 143037931.

Glycolysis, core module involving three-carbon compounds (module M00002, partly present)
Step 1: Glycerone phosphate <=> D-Glyceraldehyde 3-phosphate. Reaction R01015.
Step 2: D-Glyceraldehyde 3-phosphate <=> 3-Phospho-D-glyceroyl phosphate. D-Glyceraldehyde 3-phosphate + Orthophosphate + NAD+ <=> 3-Phospho-D-glyceroyl phosphate + NADH + H+ (R01061, EC 1.2.1.12). Catalysed by glyceraldehyde 3-phosphate dehydrogenase (phosphorylating): 143035055.
Step 3: 3-Phospho-D-glyceroyl phosphate <=> 3-Phospho-D-glycerate. ATP + 3-Phospho-D-glycerate <=> ADP + 3-Phospho-D-glyceroyl phosphate (R01512, EC 2.7.2.3). Catalysed by phosphoglycerate kinase: Pgk (143033484).
Step 4: 3-Phospho-D-glycerate <=> 2-Phospho-D-glycerate. 2-Phospho-D-glycerate <=> 3-Phospho-D-glycerate (R01518, EC 5.4.2.11). Catalysed by 2,3-bisphosphoglycerate-dependent phosphoglycerate mutase: Pglym78 (143032318).
Step 5: 2-Phospho-D-glycerate <=> Phosphoenolpyruvate. 2-Phospho-D-glycerate <=> Phosphoenolpyruvate + H2O (R00658, EC 4.2.1.11). Catalysed by enolase 1/2/3: Eno (143037965).
Step 6: Phosphoenolpyruvate => Pyruvate. ATP + Pyruvate <=> ADP + Phosphoenolpyruvate (R00200, EC 2.7.1.40). Catalysed by pyruvate kinase: 143040342.

Proline biosynthesis, glutamate => proline (module M00015, partly present)
Step 1: L-Glutamate => L-Glutamyl 5-phosphate. ATP + L-Glutamate <=> ADP + L-Glutamyl 5-phosphate (R00239, EC 2.7.2.11). Catalysed by delta-1-pyrroline-5-carboxylate synthetase: P5CS (143033879).
Step 2: L-Glutamyl 5-phosphate => L-Glutamate 5-semialdehyde. L-Glutamate 5-semialdehyde + Orthophosphate + NADP+ <=> L-Glutamyl 5-phosphate + NADPH + H+ (R03313, EC 1.2.1.41). Catalysed by delta-1-pyrroline-5-carboxylate synthetase: P5CS.
Step 3: L-Glutamate 5-semialdehyde => (S)-1-Pyrroline-5-carboxylate. L-Glutamate 5-semialdehyde <=> (S)-1-Pyrroline-5-carboxylate + H2O (R03314). Non-enzymatic.
Step 4: (S)-1-Pyrroline-5-carboxylate => L-Proline. Reaction R01251.

Further reactions
  3-Methyl-2-oxobutanoic acid <=> L-Valine. L-Valine + 2-Oxoglutarate <=> 3-Methyl-2-oxobutanoic acid + L-Glutamate (R01214, EC 2.6.1.42). Catalysed by branched-chain amino acid aminotransferase: Bcat (143029073).
  (S)-3-Methyl-2-oxopentanoic acid <=> L-Isoleucine. L-Isoleucine + 2-Oxoglutarate <=> (S)-3-Methyl-2-oxopentanoic acid + L-Glutamate (R02199, EC 2.6.1.42). Catalysed by branched-chain amino acid aminotransferase: Bcat.
  meso-2,6-Diaminoheptanedioate => L-Lysine. meso-2,6-Diaminoheptanedioate <=> L-Lysine + CO2 (R00451, EC 4.1.1.20). Catalysed by diaminopimelate decarboxylase: 143018211.
  L-Homocysteine => L-Methionine. 5-Methyltetrahydrofolate + L-Homocysteine <=> Tetrahydrofolate + L-Methionine (R00946, EC 2.1.1.13). Catalysed by 5-methyltetrahydrofolate--homocysteine methyltransferase: 143025329.
  L-Citrulline + L-Aspartate => N-(L-Arginino)succinate. ATP + L-Citrulline + L-Aspartate <=> AMP + Diphosphate + N-(L-Arginino)succinate (R01954, EC 6.3.4.5). Catalysed by argininosuccinate synthase: Ass (143035862).
  Phosphoenolpyruvate + D-Erythrose 4-phosphate => 2-Dehydro-3-deoxy-D-arabino-heptonate 7-phosphate. Phosphoenolpyruvate + D-Erythrose 4-phosphate + H2O <=> 2-Dehydro-3-deoxy-D-arabino-heptonate 7-phosphate + Orthophosphate (R01826, EC 2.5.1.54). Catalysed by 3-deoxy-7-phosphoheptulonate synthase: 143023272.
  L-Methionine => S-Adenosyl-L-methionine. Orthophosphate + Diphosphate + S-Adenosyl-L-methionine <=> ATP + L-Methionine + H2O (R00177, EC 2.5.1.6). Catalysed by S-adenosylmethionine synthetase: Sam-S (143027808), 143036768.
  N-Acetylornithine => L-Ornithine. N-Acetylornithine + H2O <=> Acetate + L-Ornithine (R00669, EC 3.5.1.14). Catalysed by aminoacylase: 143036577.
  L-Arginine => L-Ornithine + Urea. L-Arginine + H2O <=> L-Ornithine + Urea (R00551, EC 3.5.3.1). Catalysed by arginase: 143037620.
  D-Fructose 6-phosphate <=> D-Fructose 1,6-bisphosphate. ATP + D-Fructose 6-phosphate <=> ADP + D-Fructose 1,6-bisphosphate (R00756, EC 2.7.1.11). Catalysed by 6-phosphofructokinase 1: Pfk (143021520).
  D-Fructose 1,6-bisphosphate <=> D-Glyceraldehyde 3-phosphate. D-Fructose 1,6-bisphosphate <=> Glycerone phosphate + D-Glyceraldehyde 3-phosphate (R01068, EC 4.1.2.13). Catalysed by fructose-bisphosphate aldolase, class I: 143020882, Ald1 (143020883).
  Phenylpyruvate => L-Phenylalanine. L-Phenylalanine + 2-Oxoglutarate <=> Phenylpyruvate + L-Glutamate (R00694, EC 2.6.1.1, 2.6.1.9). Catalysed by histidinol-phosphate aminotransferase: 143023274; aspartate aminotransferase, cytoplasmic: 143027633; aspartate aminotransferase, mitochondrial: Got2 (143027216); bifunctional aspartate aminotransferase and glutamate/aspartate-prephenate aminotransferase: 143021043.
  3-(4-Hydroxyphenyl)pyruvate => L-Tyrosine. L-Tyrosine + 2-Oxoglutarate <=> 3-(4-Hydroxyphenyl)pyruvate + L-Glutamate (R00734, EC 2.6.1.1, 2.6.1.9). Catalysed by histidinol-phosphate aminotransferase: 143023274; aspartate aminotransferase, cytoplasmic: 143027633; aspartate aminotransferase, mitochondrial: Got2; bifunctional aspartate aminotransferase and glutamate/aspartate-prephenate aminotransferase: 143021043.
  Prephenate => L-Arogenate. Oxaloacetate + L-Arogenate <=> L-Aspartate + Prephenate (R01731, EC 2.6.1.78). Catalysed by bifunctional aspartate aminotransferase and glutamate/aspartate-prephenate aminotransferase: 143021043.
  Prephenate => L-Arogenate. L-Arogenate + 2-Oxoglutarate <=> Prephenate + L-Glutamate (R07276, EC 2.6.1.79). Catalysed by bifunctional aspartate aminotransferase and glutamate/aspartate-prephenate aminotransferase: 143021043.
  L-Serine + L-Homocysteine => L-Cystathionine. L-Serine + L-Homocysteine <=> L-Cystathionine + H2O (R01290, EC 4.2.1.22). Catalysed by cystathionine beta-synthase: Cbs (143034031).
  5-Phospho-alpha-D-ribose 1-diphosphate => 1-(5-Phospho-D-ribosyl)-ATP. 1-(5-Phospho-D-ribosyl)-ATP + Diphosphate <=> ATP + 5-Phospho-alpha-D-ribose 1-diphosphate (R01071, EC 2.4.2.17). Catalysed by ATP phosphoribosyltransferase: 143023271.
  3-(Imidazol-4-yl)-2-oxopropyl phosphate => L-Histidinol phosphate. L-Histidinol phosphate + 2-Oxoglutarate <=> 3-(Imidazol-4-yl)-2-oxopropyl phosphate + L-Glutamate (R03243, EC 2.6.1.9). Catalysed by histidinol-phosphate aminotransferase: 143023274.
  Pyruvate => Oxaloacetate. ATP + Pyruvate + HCO3- <=> ADP + Orthophosphate + Oxaloacetate (R00344, EC 6.4.1.1). Catalysed by pyruvate carboxylase: PCB (143035089).
  L-Aspartate <=> Oxaloacetate. L-Aspartate + 2-Oxoglutarate <=> Oxaloacetate + L-Glutamate (R00355, EC 2.6.1.1). Catalysed by aspartate aminotransferase, cytoplasmic: 143027633; aspartate aminotransferase, mitochondrial: Got2.
  L-Threonine <=> Glycine. L-Threonine <=> Glycine + Acetaldehyde (R00751, EC 4.1.2.48). Catalysed by threonine aldolase: 143029137, 143030574.
  Glycine <=> L-Serine. 5,10-Methylenetetrahydrofolate + Glycine + H2O <=> Tetrahydrofolate + L-Serine (R00945, EC 2.1.2.1). Catalysed by glycine hydroxymethyltransferase: 143019985, Shmt (143021478).
  2-Oxoglutarate <=> L-Glutamate. L-Alanine + 2-Oxoglutarate <=> Pyruvate + L-Glutamate (R00258, EC 2.6.1.2). Catalysed by alanine transaminase: 143025582.
  L-Phenylalanine => L-Tyrosine. Tetrahydrobiopterin + L-Phenylalanine + Oxygen <=> Dihydrobiopterin + L-Tyrosine + H2O (R01795, EC 1.14.16.1). Catalysed by phenylalanine-4-hydroxylase: Hn (143020388).
  L-Histidinol => L-Histidine. L-Histidinol + 2 NAD+ + H2O <=> L-Histidine + 2 NADH + 2 H+ (R01158, EC 1.1.1.23). Catalysed by histidinol dehydrogenase: 143023273.
  L-Leucine <=> 4-Methyl-2-oxopentanoate. L-Leucine + 2-Oxoglutarate <=> 4-Methyl-2-oxopentanoate + L-Glutamate (R01090, EC 2.6.1.42). Catalysed by branched-chain amino acid aminotransferase: Bcat.

Other genes on the map
  143037891: glutamate synthase (NADH) [K00264; EC 1.4.1.14]

Modules complete in this genome
  Serine biosynthesis, glycerate-3P => serine (M00020)
  Citrate cycle, first carbon oxidation, oxaloacetate => 2-oxoglutarate (M00010)
  Pentose phosphate pathway, non-oxidative phase, fructose-6P => ribose-5P (M00007)
